Transport reactions in Homo sapiens (part 9 of 35)
Subsystem of ecModel_batch (SysBioChalmers/EnzymeConstrained_humanModels), a genome-scale metabolic model of Homo sapiens. It holds 8210 reactions and 635 genes.

reaction | equation | compartment | EC | gene rule | PMID
Ursodeoxycholic acid transport via bicarbonate countertransport | HCO3- [cytosol] + ursodeoxycholate [extracellular] → HCO3- [extracellular] + ursodeoxycholate [cytosol] | several | - | SLCO1B3 or SLCO1B1 or SLC51A or SLC51B | -
Transport of Bile Acid, Ursodeoxycholate, Active Transport | ATP [cytosol] + H2O [cytosol] + ursodeoxycholate [cytosol] → ADP [cytosol] + H+ [cytosol] + Pi [cytosol] + ursodeoxycholate [extracellular] | several | - | ABCC2 or ABCB11 or ABCC3 or ABCC4 or ENSG00000276582 | -
Ursodeoxycholic acid transport via sodium cotransport | 2 Na+ [extracellular] + ursodeoxycholate [extracellular] → 2 Na+ [cytosol] + ursodeoxycholate [cytosol] | several | - | SLC10A1 or SLC10A2 | -
Bicarbonate Transport (HCl/ (Hcl/NaHCO3 Exchange) (reversible) | chloride [extracellular] + H+ [extracellular] + HCO3- [cytosol] + Na+ [cytosol] → chloride [cytosol] + H+ [cytosol] + HCO3- [extracellular] + Na+ [extracellular] | several | - | SLC4A8 or SLC4A10 | -
Transport of Phosphoenolpyruvate (reversible) | HCO3- [cytosol] + PEP [extracellular] → HCO3- [extracellular] + PEP [cytosol] | several | 1.5.1.2 | - | -
Transport of Taurodeoxycholate, Antiport with Bicarbonate (reversible) | HCO3- [cytosol] + taurodeoxycholate [extracellular] → HCO3- [extracellular] + taurodeoxycholate [cytosol] | several | - | - | -
Transport of Taurodeoxycholate | ATP [cytosol] + H2O [cytosol] + taurodeoxycholate [cytosol] → ADP [cytosol] + H+ [cytosol] + Pi [cytosol] + taurodeoxycholate [extracellular] | several | - | ABCB11 or ABCC3 or ABCC11 or ENSG00000276582 | -
HMR_6272 | prostaglandin G2 [cytosol] → prostaglandin G2 [extracellular] | several | - | SLC22A10 | -
(reversible) | prostaglandin G2 [extracellular] → prostaglandin G2 [cytosol] | several | - | SLC22A10 | -
HMR 1306 | prostaglandin G2 [cytosol] → prostaglandin G2 [endoplasmic reticulum] | several | - | - | -
(reversible) | prostaglandin G2 [endoplasmic reticulum] → prostaglandin G2 [cytosol] | several | - | - | -
HMR_6271 | prostaglandin F2beta [cytosol] → prostaglandin F2beta [extracellular] | several | - | SLC22A10 | -
(reversible) | prostaglandin F2beta [extracellular] → prostaglandin F2beta [cytosol] | several | - | SLC22A10 | -
HMR_6270 | prostaglandin F1alpha [cytosol] → prostaglandin F1alpha [extracellular] | several | - | SLC22A10 | -
(reversible) | prostaglandin F1alpha [extracellular] → prostaglandin F1alpha [cytosol] | several | - | SLC22A10 | -
HMR_6267 | prostaglandin D3 [cytosol] → prostaglandin D3 [extracellular] | several | - | SLC22A10 | -
(reversible) | prostaglandin D3 [extracellular] → prostaglandin D3 [cytosol] | several | - | SLC22A10 | -
HMR_6265 | prostaglandin D1 [cytosol] → prostaglandin D1 [extracellular] | several | - | SLC22A10 | -
(reversible) | prostaglandin D1 [extracellular] → prostaglandin D1 [cytosol] | several | - | SLC22A10 | -
HMR_6264 | prostaglandin C2 [cytosol] → prostaglandin C2 [extracellular] | several | - | SLC22A10 | -
(reversible) | prostaglandin C2 [extracellular] → prostaglandin C2 [cytosol] | several | - | SLC22A10 | -
HMR_6263 | prostaglandin C1 [cytosol] → prostaglandin C1 [extracellular] | several | - | SLC22A10 | -
(reversible) | prostaglandin C1 [extracellular] → prostaglandin C1 [cytosol] | several | - | SLC22A10 | -
HMR_6262 | prostaglandin B2 [cytosol] → prostaglandin B2 [extracellular] | several | - | SLC22A10 | -
(reversible) | prostaglandin B2 [extracellular] → prostaglandin B2 [cytosol] | several | - | SLC22A10 | -
ATP-Binding Cassette (ABC) Tcdb:3.A.1.208.15 | ATP [cytosol] + glutathionyl-leukotriene C4 [cytosol] + H2O [cytosol] → ADP [cytosol] + glutathionyl-leukotriene C4 [extracellular] + H+ [cytosol] + Pi [cytosol] | several | 2.3.1.86 | ABCC5 | -
HMR_6248 | estrone 3-sulfate [extracellular] → estrone 3-sulfate [cytosol] | several | - | SLCO2B1 | -
HMR_7946 | estrone 3-sulfate [extracellular] + 2 Na+ [extracellular] → estrone 3-sulfate [cytosol] + 2 Na+ [cytosol] | several | - | SLC10A1 or SLC10A2 | -
Estrone-Sulphate Transport by ABCa8 | ATP [cytosol] + estrone 3-sulfate [extracellular] + H2O [cytosol] → ADP [cytosol] + estrone 3-sulfate [cytosol] + H+ [cytosol] + Pi [cytosol] | several | - | ABCA8 | -
Organic Anion Transporter 5 Utilized Transport | 10-HETE [extracellular] → 10-HETE [cytosol] | several | - | SLC22A10 | -
Transport of W-Hydroxyl Arachidonic Acid, Diffusion (reversible) | 10-HETE [extracellular] → 10-HETE [cytosol] | several | - | - | -
ATP-Binding Cassette (ABC) Tcdb:3.A.1.208.15 | ATP [cytosol] + GSH [cytosol] + H2O [cytosol] → ADP [cytosol] + GSH [extracellular] + H+ [cytosol] + Pi [cytosol] | several | 2.3.1.86 | ABCC5 | -
(No2) | 4.6296e-05 prot_P05413 [extracellular] + pmet_HMR_0408 [extracellular] → arachidonate [cytosol] | several | - | FABP3 | -
(No3) | 4.6296e-05 prot_Q6PCB7 [extracellular] + pmet_HMR_0408 [extracellular] → arachidonate [cytosol] | several | - | SLC27A1 | -
(No4) | 4.6296e-05 prot_P16671 [extracellular] + pmet_HMR_0408 [extracellular] → arachidonate [cytosol] | several | - | CD36 | -
(No5) | 4.6296e-05 prot_Q5K4L6 [extracellular] + pmet_HMR_0408 [extracellular] → arachidonate [cytosol] | several | - | SLC27A3 | -
(No6) | 4.6296e-05 prot_P12104 [extracellular] + pmet_HMR_0408 [extracellular] → arachidonate [cytosol] | several | - | FABP2 | -
(No7) | 4.6296e-05 prot_P07148 [extracellular] + pmet_HMR_0408 [extracellular] → arachidonate [cytosol] | several | - | FABP1 | -
(No8) | 4.6296e-05 prot_O15540 [extracellular] + pmet_HMR_0408 [extracellular] → arachidonate [cytosol] | several | - | FABP7 | -
(No9) | 4.6296e-05 prot_Q01469 [extracellular] + pmet_HMR_0408 [extracellular] → arachidonate [cytosol] | several | - | FABP5 | -
(No10) | 4.6296e-05 prot_Q6P1M0 [extracellular] + pmet_HMR_0408 [extracellular] → arachidonate [cytosol] | several | - | SLC27A4 | -
(No11) | 4.6296e-05 prot_P51161 [extracellular] + pmet_HMR_0408 [extracellular] → arachidonate [cytosol] | several | - | FABP6 | -
(No12) | 4.6296e-05 prot_P15090 [extracellular] + pmet_HMR_0408 [extracellular] → arachidonate [cytosol] | several | - | FABP4 | -
(No13) | 4.6296e-05 prot_A6NFH5 [extracellular] + pmet_HMR_0408 [extracellular] → arachidonate [cytosol] | several | - | FABP12 | -
(No14) | 4.6296e-05 prot_Q0Z7S8 [extracellular] + pmet_HMR_0408 [extracellular] → arachidonate [cytosol] | several | - | FABP9 | -
Utilized Transport | L-carnitine [endoplasmic reticulum] + palmitate [cytosol] → L-carnitine [cytosol] + palmitate [endoplasmic reticulum] | several | - | - | -
HMR_8676 | L-carnitine [cytosol] → L-carnitine [extracellular] | several | - | SLC22A4 or SLC22A5 | -
HMR_8677 | L-carnitine [extracellular] + Na+ [extracellular] → L-carnitine [cytosol] + Na+ [cytosol] | several | - | SLC22A16 or SLC22A15 or SLC22A5 | -
HMR_2590 | L-carnitine [cytosol] → L-carnitine [mitochondria] | several | - | SLC25A20 or SLC22A5 | -
Transport of Hexadecenoate (N-C16:1) via Carnitine Antiport, Mitochondrial | L-carnitine [mitochondria] + palmitolate [cytosol] → L-carnitine [cytosol] + palmitolate [mitochondria] | several | 2.7.1.91 | - | -
HMR_3026 | L-carnitine [cytosol] → L-carnitine [peroxisome] | several | - | SLC22A5 | -
(reversible) | L-carnitine [peroxisome] → L-carnitine [cytosol] | several | - | SLC22A5 | -
HMR_2777 | L-carnitine [cytosol] → L-carnitine [endoplasmic reticulum] | several | - | SLC22A5 | -
Utilized Transport | L-carnitine [endoplasmic reticulum] + oleate [cytosol] → L-carnitine [cytosol] + oleate [endoplasmic reticulum] | several | - | - | -
L-Carnitine Outward Transport (H+ Antiport) | H+ [extracellular] + L-carnitine [cytosol] → H+ [cytosol] + L-carnitine [extracellular] | several | - | SLC22A4 | -
Carnitine Transport by Atb0 | chloride [extracellular] + L-carnitine [extracellular] + 2 Na+ [extracellular] → chloride [cytosol] + L-carnitine [cytosol] + 2 Na+ [cytosol] | several | - | SLC6A14 | -
Facilitated Diffusion | L-carnitine [cytosol] + L-palmitoylcarnitine [peroxisome] → L-carnitine [peroxisome] + L-palmitoylcarnitine [cytosol] | several | - | - | -
Facilitated Diffusion (reversible) | L-carnitine [peroxisome] + L-palmitoylcarnitine [cytosol] → L-carnitine [cytosol] + L-palmitoylcarnitine [peroxisome] | several | - | - | -
Facilitated Diffusion | L-carnitine [cytosol] + linoleic-carnitine [peroxisome] → L-carnitine [peroxisome] + linoleic-carnitine [cytosol] | several | - | - | -
Esterification of Butyrylcoa to Butyrylcarnitine for Transport (No1) | butyryl-CoA [peroxisome] + L-carnitine [peroxisome] + 0.00075689 prot_Q9UKG9 [extracellular] → CoA [peroxisome] + O-butanoylcarnitine [peroxisome] | several | - | CROT | -
Transport of Bytyrylcarnitine from Peroxisomes | O-butanoylcarnitine [peroxisome] → O-butanoylcarnitine [cytosol] | several | - | SLC25A20 | -
Transport of Bytyrylcarnitine into Mitochondrial Matrix | O-butanoylcarnitine [cytosol] → O-butanoylcarnitine [mitochondria] | several | - | SLC25A20 | -
Transport of Bytyrylcarnitine into Mitochondrial Matrix (reversible) | O-butanoylcarnitine [mitochondria] → O-butanoylcarnitine [cytosol] | several | - | SLC25A20 | -
Transport of Bytyrylcarnitine from Peroxisomes (reversible) | O-butanoylcarnitine [cytosol] → O-butanoylcarnitine [peroxisome] | several | - | SLC25A20 | -
Esterification of Butyrylcoa to Butyrylcarnitine for Transport (reversible) (No1) | CoA [peroxisome] + O-butanoylcarnitine [peroxisome] + 0.00075689 prot_Q9UKG9 [extracellular] → butyryl-CoA [peroxisome] + L-carnitine [peroxisome] | several | - | CROT | -
Esterification of Of Hexanoylcoa for Transport into Cytosol (No1) | hexanoyl-CoA [peroxisome] + L-carnitine [peroxisome] + 0.00075689 prot_Q9UKG9 [extracellular] → CoA [peroxisome] + Hexanoyl Carnitine [peroxisome] | several | - | CROT | -
Transport of Hexanoylcarnitine into Cytosol | Hexanoyl Carnitine [peroxisome] → Hexanoyl Carnitine [cytosol] | several | - | SLC25A20 | -
Transport of Hexanoylcarnitine into Cytosol (reversible) | Hexanoyl Carnitine [cytosol] → Hexanoyl Carnitine [peroxisome] | several | - | SLC25A20 | -
Esterification of Of Hexanoylcoa for Transport into Cytosol (reversible) (No1) | CoA [peroxisome] + Hexanoyl Carnitine [peroxisome] + 0.00075689 prot_Q9UKG9 [extracellular] → hexanoyl-CoA [peroxisome] + L-carnitine [peroxisome] | several | - | CROT | -
Transport of Hexanoate, Peroxisome | hexanoyl-CoA [peroxisome] → hexanoyl-CoA [cytosol] | several | - | - | -
HMR_0169 | hexanoyl-CoA [cytosol] → hexanoyl-CoA [mitochondria] | several | - | DBI | -
(reversible) | hexanoyl-CoA [mitochondria] → hexanoyl-CoA [cytosol] | several | - | DBI | -
Transport of Hexanoate, Cytosol | hexanoyl-CoA [cytosol] → hexanoyl-CoA [extracellular] | several | - | - | -
Transport of Hexanoate, Cytosol (reversible) | hexanoyl-CoA [extracellular] → hexanoyl-CoA [cytosol] | several | - | - | -
Transport of Hexanoate, Peroxisome (reversible) | hexanoyl-CoA [cytosol] → hexanoyl-CoA [peroxisome] | several | - | - | -
Transport of Hexanoyl Carnitine (reversible) | Hexanoyl Carnitine [cytosol] → Hexanoyl Carnitine [extracellular] | several | - | - | -
Transport of Hexanoyl Carnitine | Hexanoyl Carnitine [extracellular] → Hexanoyl Carnitine [cytosol] | several | - | - | -
Transport of Butyryl Carnitine (reversible) | O-butanoylcarnitine [cytosol] → O-butanoylcarnitine [extracellular] | several | - | - | -
Transport of Butyryl Carnitine | O-butanoylcarnitine [extracellular] → O-butanoylcarnitine [cytosol] | several | - | - | -
Transport of Linoleyl Carnitine, Sodium Symport | linoleic-carnitine [cytosol] + Na+ [cytosol] → Na+ [extracellular] + linoleic-carnitine [extracellular] | several | 3.1.1.4 | - | -
Transport of Linoleyl Carnitine | linoleic-carnitine [extracellular] → linoleic-carnitine [cytosol] | several | - | - | -
Transport of Linoleyl Carnitine, Diffusion | linoleic-carnitine [cytosol] → linoleic-carnitine [extracellular] | several | - | - | -
Transport of Linoleyl Carnitine, Sodium Symport (reversible) | Na+ [extracellular] + linoleic-carnitine [extracellular] → linoleic-carnitine [cytosol] + Na+ [cytosol] | several | 3.1.1.4 | - | -
Transport of Linoleyl Carnitine (reversible) | linoleic-carnitine [cytosol] → linoleic-carnitine [extracellular] | several | - | - | -
Transport of Linoleyl Carnitine, Diffusion (reversible) | linoleic-carnitine [extracellular] → linoleic-carnitine [cytosol] | several | - | - | -
Facilitated Diffusion | L-carnitine [cytosol] + arachidonyl-carnitine [peroxisome] → arachidonyl-carnitine [cytosol] + L-carnitine [peroxisome] | several | - | - | -
Utilized Transport | gamma-linolenate [endoplasmic reticulum] + L-carnitine [cytosol] → gamma-linolenate [cytosol] + L-carnitine [endoplasmic reticulum] | several | - | - | -
HMR_0403 | ATP [cytosol] + gamma-linolenate [cytosol] + H2O [cytosol] → ADP [cytosol] + gamma-linolenate [extracellular] + Pi [cytosol] | several | - | ABCA1 | -
(arm) | gamma-linolenate → pmet_HMR_0400 | extracellular | - | SLC27A6 or FABP3 or SLC27A1 or CD36 or SLC27A3 or FABP2 or FABP1 or FABP7 or FABP5 or SLC27A4 or FABP6 or FABP4 or FABP12 or FABP9 or ENSG00000263163 | -
(No1) | 4.6296e-05 prot_Q9Y2P4 [extracellular] + pmet_HMR_0400 [extracellular] → gamma-linolenate [cytosol] | several | - | SLC27A6 | -
ATP-Binding Cassette (ABC) Tcdb:3.A.1.211.1 | ATP [cytosol] + gamma-linolenate [cytosol] + H2O [cytosol] → ADP [cytosol] + gamma-linolenate [extracellular] + H+ [cytosol] + Pi [cytosol] | several | - | ABCA1 | -
(No2) | 4.6296e-05 prot_P05413 [extracellular] + pmet_HMR_0400 [extracellular] → gamma-linolenate [cytosol] | several | - | FABP3 | -
(No3) | 4.6296e-05 prot_Q6PCB7 [extracellular] + pmet_HMR_0400 [extracellular] → gamma-linolenate [cytosol] | several | - | SLC27A1 | -
(No4) | 4.6296e-05 prot_P16671 [extracellular] + pmet_HMR_0400 [extracellular] → gamma-linolenate [cytosol] | several | - | CD36 | -
(No5) | 4.6296e-05 prot_Q5K4L6 [extracellular] + pmet_HMR_0400 [extracellular] → gamma-linolenate [cytosol] | several | - | SLC27A3 | -
(No6) | 4.6296e-05 prot_P12104 [extracellular] + pmet_HMR_0400 [extracellular] → gamma-linolenate [cytosol] | several | - | FABP2 | -
(No7) | 4.6296e-05 prot_P07148 [extracellular] + pmet_HMR_0400 [extracellular] → gamma-linolenate [cytosol] | several | - | FABP1 | -
(No8) | 4.6296e-05 prot_O15540 [extracellular] + pmet_HMR_0400 [extracellular] → gamma-linolenate [cytosol] | several | - | FABP7 | -
(No9) | 4.6296e-05 prot_Q01469 [extracellular] + pmet_HMR_0400 [extracellular] → gamma-linolenate [cytosol] | several | - | FABP5 | -
(No10) | 4.6296e-05 prot_Q6P1M0 [extracellular] + pmet_HMR_0400 [extracellular] → gamma-linolenate [cytosol] | several | - | SLC27A4 | -
(No11) | 4.6296e-05 prot_P51161 [extracellular] + pmet_HMR_0400 [extracellular] → gamma-linolenate [cytosol] | several | - | FABP6 | -
(No12) | 4.6296e-05 prot_P15090 [extracellular] + pmet_HMR_0400 [extracellular] → gamma-linolenate [cytosol] | several | - | FABP4 | -
(No13) | 4.6296e-05 prot_A6NFH5 [extracellular] + pmet_HMR_0400 [extracellular] → gamma-linolenate [cytosol] | several | - | FABP12 | -
(No14) | 4.6296e-05 prot_Q0Z7S8 [extracellular] + pmet_HMR_0400 [extracellular] → gamma-linolenate [cytosol] | several | - | FABP9 | -
Utilized Transport | L-carnitine [endoplasmic reticulum] + stearidonic acid [cytosol] → L-carnitine [cytosol] + stearidonic acid [endoplasmic reticulum] | several | - | - | -
Utilized Transport | L-carnitine [cytosol] + linolenate [endoplasmic reticulum] → L-carnitine [endoplasmic reticulum] + linolenate [cytosol] | several | - | - | -
Utilized Transport | L-carnitine [endoplasmic reticulum] + linoleate [cytosol] → L-carnitine [cytosol] + linoleate [endoplasmic reticulum] | several | - | - | -
Utilized Transport | dihomo-gamma-linolenate [endoplasmic reticulum] + L-carnitine [cytosol] → dihomo-gamma-linolenate [cytosol] + L-carnitine [endoplasmic reticulum] | several | - | - | -
HMR_0407 | ATP [cytosol] + dihomo-gamma-linolenate [cytosol] + H2O [cytosol] → ADP [cytosol] + dihomo-gamma-linolenate [extracellular] + Pi [cytosol] | several | - | ABCA1 | -
(arm) | dihomo-gamma-linolenate → pmet_HMR_0404 | extracellular | - | SLC27A6 or FABP3 or SLC27A1 or CD36 or SLC27A3 or FABP2 or FABP1 or FABP7 or FABP5 or SLC27A4 or FABP6 or FABP4 or FABP12 or FABP9 or ENSG00000263163 | -
(No1) | 4.6296e-05 prot_Q9Y2P4 [extracellular] + pmet_HMR_0404 [extracellular] → dihomo-gamma-linolenate [cytosol] | several | - | SLC27A6 | -
ATP-Binding Cassette (ABC) Tcdb:3.A.1.211.1 | ATP [cytosol] + dihomo-gamma-linolenate [cytosol] + H2O [cytosol] → ADP [cytosol] + dihomo-gamma-linolenate [extracellular] + H+ [cytosol] + Pi [cytosol] | several | 1.3.1.27 | ABCA1 | -
(No2) | 4.6296e-05 prot_P05413 [extracellular] + pmet_HMR_0404 [extracellular] → dihomo-gamma-linolenate [cytosol] | several | - | FABP3 | -
(No3) | 4.6296e-05 prot_Q6PCB7 [extracellular] + pmet_HMR_0404 [extracellular] → dihomo-gamma-linolenate [cytosol] | several | - | SLC27A1 | -
(No4) | 4.6296e-05 prot_P16671 [extracellular] + pmet_HMR_0404 [extracellular] → dihomo-gamma-linolenate [cytosol] | several | - | CD36 | -
(No5) | 4.6296e-05 prot_Q5K4L6 [extracellular] + pmet_HMR_0404 [extracellular] → dihomo-gamma-linolenate [cytosol] | several | - | SLC27A3 | -
(No6) | 4.6296e-05 prot_P12104 [extracellular] + pmet_HMR_0404 [extracellular] → dihomo-gamma-linolenate [cytosol] | several | - | FABP2 | -
(No7) | 4.6296e-05 prot_P07148 [extracellular] + pmet_HMR_0404 [extracellular] → dihomo-gamma-linolenate [cytosol] | several | - | FABP1 | -
(No8) | 4.6296e-05 prot_O15540 [extracellular] + pmet_HMR_0404 [extracellular] → dihomo-gamma-linolenate [cytosol] | several | - | FABP7 | -
(No9) | 4.6296e-05 prot_Q01469 [extracellular] + pmet_HMR_0404 [extracellular] → dihomo-gamma-linolenate [cytosol] | several | - | FABP5 | -
(No10) | 4.6296e-05 prot_Q6P1M0 [extracellular] + pmet_HMR_0404 [extracellular] → dihomo-gamma-linolenate [cytosol] | several | - | SLC27A4 | -
(No11) | 4.6296e-05 prot_P51161 [extracellular] + pmet_HMR_0404 [extracellular] → dihomo-gamma-linolenate [cytosol] | several | - | FABP6 | -
(No12) | 4.6296e-05 prot_P15090 [extracellular] + pmet_HMR_0404 [extracellular] → dihomo-gamma-linolenate [cytosol] | several | - | FABP4 | -
(No13) | 4.6296e-05 prot_A6NFH5 [extracellular] + pmet_HMR_0404 [extracellular] → dihomo-gamma-linolenate [cytosol] | several | - | FABP12 | -
(No14) | 4.6296e-05 prot_Q0Z7S8 [extracellular] + pmet_HMR_0404 [extracellular] → dihomo-gamma-linolenate [cytosol] | several | - | FABP9 | -
Utilized Transport | L-carnitine [endoplasmic reticulum] + palmitolate [cytosol] → L-carnitine [cytosol] + palmitolate [endoplasmic reticulum] | several | - | - | -
Utilized Transport (reversible) | L-carnitine [cytosol] + palmitate [endoplasmic reticulum] → L-carnitine [endoplasmic reticulum] + palmitate [cytosol] | several | - | - | -
(reversible) | L-carnitine [endoplasmic reticulum] → L-carnitine [cytosol] | several | - | SLC22A5 | -
Utilized Transport (reversible) | L-carnitine [cytosol] + oleate [endoplasmic reticulum] → L-carnitine [endoplasmic reticulum] + oleate [cytosol] | several | - | - | -
HMR_0265 | ATP [cytosol] + H2O [cytosol] + oleate [cytosol] → ADP [cytosol] + oleate [extracellular] + Pi [cytosol] | several | - | ABCA1 | -
(arm) | oleate → pmet_HMR_0262 | extracellular | - | SLC27A6 or FABP3 or SLC27A1 or CD36 or SLC27A3 or FABP2 or FABP1 or FABP7 or FABP5 or SLC27A4 or FABP6 or FABP4 or FABP12 or FABP9 or ENSG00000263163 | -
(No1) | 4.6296e-05 prot_Q9Y2P4 [extracellular] + pmet_HMR_0262 [extracellular] → oleate [cytosol] | several | - | SLC27A6 | -
ATP-Binding Cassette (ABC) Tcdb:3.A.1.211.1 | ATP [cytosol] + H2O [cytosol] + oleate [cytosol] → ADP [cytosol] + H+ [cytosol] + oleate [extracellular] + Pi [cytosol] | several | 1.3.3.6 | ABCA1 | -
(arm) | Na+ + oleate → pmet_HMR_8940 | extracellular | - | SLC27A6 or SLC27A1 or SLC27A3 or SLC27A4 or ENSG00000263163 | -
(No1) | 4.6296e-05 prot_Q9Y2P4 [extracellular] + pmet_HMR_8940 [extracellular] → Na+ [cytosol] + oleate [cytosol] | several | - | SLC27A6 | -
Transport of Octadecenoyl Coeznyme A into the Enterocytes | 2 oleate [cytosol] → 2 oleate [endoplasmic reticulum] | several | - | FABP1 | -
Transport of Octadecenoyl Coeznyme A into the Enterocytes (reversible) | 2 oleate [endoplasmic reticulum] → 2 oleate [cytosol] | several | - | FABP1 | -
(No2) | 4.6296e-05 prot_Q6PCB7 [extracellular] + pmet_HMR_8940 [extracellular] → Na+ [cytosol] + oleate [cytosol] | several | - | SLC27A1 | -
(No3) | 4.6296e-05 prot_Q5K4L6 [extracellular] + pmet_HMR_8940 [extracellular] → Na+ [cytosol] + oleate [cytosol] | several | - | SLC27A3 | -
(No4) | 4.6296e-05 prot_Q6P1M0 [extracellular] + pmet_HMR_8940 [extracellular] → Na+ [cytosol] + oleate [cytosol] | several | - | SLC27A4 | -
Uptake of Octadecenoate (No1) | ATP [cytosol] + CoA [cytosol] + oleate [extracellular] + 4.6296e-05 prot_Q6P1M0 [extracellular] → AMP [cytosol] + oleoyl-CoA [cytosol] + PPi [cytosol] | several | - | SLC27A4 | -
Fatty Acid Intracellular Transport | oleoyl-CoA [cytosol] → oleoyl-CoA [peroxisome] | several | - | - | -
Fatty Acid Intracellular Transport (reversible) | oleoyl-CoA [peroxisome] → oleoyl-CoA [cytosol] | several | - | - | -
Postulated Transport Reaction | oleoyl-CoA [cytosol] → oleoyl-CoA [mitochondria] | several | 2.3.1.86 | - | -
Postulated Transport Reaction (reversible) | oleoyl-CoA [mitochondria] → oleoyl-CoA [cytosol] | several | 2.3.1.86 | - | -
(No2) | 4.6296e-05 prot_P05413 [extracellular] + pmet_HMR_0262 [extracellular] → oleate [cytosol] | several | - | FABP3 | -
(No3) | 4.6296e-05 prot_Q6PCB7 [extracellular] + pmet_HMR_0262 [extracellular] → oleate [cytosol] | several | - | SLC27A1 | -
(No4) | 4.6296e-05 prot_P16671 [extracellular] + pmet_HMR_0262 [extracellular] → oleate [cytosol] | several | - | CD36 | -
(No5) | 4.6296e-05 prot_Q5K4L6 [extracellular] + pmet_HMR_0262 [extracellular] → oleate [cytosol] | several | - | SLC27A3 | -
(No6) | 4.6296e-05 prot_P12104 [extracellular] + pmet_HMR_0262 [extracellular] → oleate [cytosol] | several | - | FABP2 | -
(No7) | 4.6296e-05 prot_P07148 [extracellular] + pmet_HMR_0262 [extracellular] → oleate [cytosol] | several | - | FABP1 | -
(No8) | 4.6296e-05 prot_O15540 [extracellular] + pmet_HMR_0262 [extracellular] → oleate [cytosol] | several | - | FABP7 | -
(No9) | 4.6296e-05 prot_Q01469 [extracellular] + pmet_HMR_0262 [extracellular] → oleate [cytosol] | several | - | FABP5 | -
(No10) | 4.6296e-05 prot_Q6P1M0 [extracellular] + pmet_HMR_0262 [extracellular] → oleate [cytosol] | several | - | SLC27A4 | -
(No11) | 4.6296e-05 prot_P51161 [extracellular] + pmet_HMR_0262 [extracellular] → oleate [cytosol] | several | - | FABP6 | -
(No12) | 4.6296e-05 prot_P15090 [extracellular] + pmet_HMR_0262 [extracellular] → oleate [cytosol] | several | - | FABP4 | -
(No13) | 4.6296e-05 prot_A6NFH5 [extracellular] + pmet_HMR_0262 [extracellular] → oleate [cytosol] | several | - | FABP12 | -
(No14) | 4.6296e-05 prot_Q0Z7S8 [extracellular] + pmet_HMR_0262 [extracellular] → oleate [cytosol] | several | - | FABP9 | -
Utilized Transport (reversible) | L-carnitine [cytosol] + stearidonic acid [endoplasmic reticulum] → L-carnitine [endoplasmic reticulum] + stearidonic acid [cytosol] | several | - | - | -
HMR_0355 | ATP [cytosol] + H2O [cytosol] + stearidonic acid [cytosol] → ADP [cytosol] + Pi [cytosol] + stearidonic acid [extracellular] | several | - | ABCA1 | -
(arm) | stearidonic acid → pmet_HMR_0352 | extracellular | - | SLC27A6 or FABP3 or SLC27A1 or CD36 or SLC27A3 or FABP2 or FABP1 or FABP7 or FABP5 or SLC27A4 or FABP6 or FABP4 or FABP12 or FABP9 or ENSG00000263163 | -
(No1) | 4.6296e-05 prot_Q9Y2P4 [extracellular] + pmet_HMR_0352 [extracellular] → stearidonic acid [cytosol] | several | - | SLC27A6 | -
ATP-Binding Cassette (ABC) Tcdb:3.A.1.211.1 | ATP [cytosol] + H2O [cytosol] + stearidonic acid [cytosol] → ADP [cytosol] + H+ [cytosol] + Pi [cytosol] + stearidonic acid [extracellular] | several | 1.3.3.6 | ABCA1 | -
(No2) | 4.6296e-05 prot_P05413 [extracellular] + pmet_HMR_0352 [extracellular] → stearidonic acid [cytosol] | several | - | FABP3 | -
(No3) | 4.6296e-05 prot_Q6PCB7 [extracellular] + pmet_HMR_0352 [extracellular] → stearidonic acid [cytosol] | several | - | SLC27A1 | -
(No4) | 4.6296e-05 prot_P16671 [extracellular] + pmet_HMR_0352 [extracellular] → stearidonic acid [cytosol] | several | - | CD36 | -
(No5) | 4.6296e-05 prot_Q5K4L6 [extracellular] + pmet_HMR_0352 [extracellular] → stearidonic acid [cytosol] | several | - | SLC27A3 | -
(No6) | 4.6296e-05 prot_P12104 [extracellular] + pmet_HMR_0352 [extracellular] → stearidonic acid [cytosol] | several | - | FABP2 | -
(No7) | 4.6296e-05 prot_P07148 [extracellular] + pmet_HMR_0352 [extracellular] → stearidonic acid [cytosol] | several | - | FABP1 | -
(No8) | 4.6296e-05 prot_O15540 [extracellular] + pmet_HMR_0352 [extracellular] → stearidonic acid [cytosol] | several | - | FABP7 | -
(No9) | 4.6296e-05 prot_Q01469 [extracellular] + pmet_HMR_0352 [extracellular] → stearidonic acid [cytosol] | several | - | FABP5 | -
(No10) | 4.6296e-05 prot_Q6P1M0 [extracellular] + pmet_HMR_0352 [extracellular] → stearidonic acid [cytosol] | several | - | SLC27A4 | -
(No11) | 4.6296e-05 prot_P51161 [extracellular] + pmet_HMR_0352 [extracellular] → stearidonic acid [cytosol] | several | - | FABP6 | -
(No12) | 4.6296e-05 prot_P15090 [extracellular] + pmet_HMR_0352 [extracellular] → stearidonic acid [cytosol] | several | - | FABP4 | -
(No13) | 4.6296e-05 prot_A6NFH5 [extracellular] + pmet_HMR_0352 [extracellular] → stearidonic acid [cytosol] | several | - | FABP12 | -
(No14) | 4.6296e-05 prot_Q0Z7S8 [extracellular] + pmet_HMR_0352 [extracellular] → stearidonic acid [cytosol] | several | - | FABP9 | -
Utilized Transport (reversible) | L-carnitine [cytosol] + linoleate [endoplasmic reticulum] → L-carnitine [endoplasmic reticulum] + linoleate [cytosol] | several | - | - | -
HMR_0399 | ATP [cytosol] + H2O [cytosol] + linoleate [cytosol] → ADP [cytosol] + linoleate [extracellular] + Pi [cytosol] | several | - | ABCA1 | -
(arm) | linoleate → pmet_HMR_0396 | extracellular | - | SLC27A6 or FABP3 or SLC27A1 or CD36 or SLC27A3 or FABP2 or FABP1 or FABP7 or FABP5 or SLC27A4 or FABP6 or FABP4 or FABP12 or FABP9 or ENSG00000263163 | -
(No1) | 4.6296e-05 prot_Q9Y2P4 [extracellular] + pmet_HMR_0396 [extracellular] → linoleate [cytosol] | several | - | SLC27A6 | -
ATP-Binding Cassette (ABC) Tcdb:3.A.1.211.1 | ATP [cytosol] + H2O [cytosol] + linoleate [cytosol] → ADP [cytosol] + H+ [cytosol] + linoleate [extracellular] + Pi [cytosol] | several | 1.3.3.6 | ABCA1 | -
Uptake of Linoleic Acid (No1) | ATP [cytosol] + CoA [cytosol] + linoleate [extracellular] + 4.6296e-05 prot_Q6P1M0 [extracellular] → AMP [cytosol] + linoleoyl-CoA [cytosol] + PPi [cytosol] | several | - | SLC27A4 | -
Transport Reaction | linoleoyl-CoA [cytosol] → linoleoyl-CoA [endoplasmic reticulum] | several | 2.3.1.15 | - | -
Transport Reaction (reversible) | linoleoyl-CoA [endoplasmic reticulum] → linoleoyl-CoA [cytosol] | several | 2.3.1.15 | - | -
ATP-Binding Cassette (ABC) Tcdb:3.A.1.203.3 | ATP [cytosol] + H2O [cytosol] + linoleoyl-CoA [cytosol] → ADP [cytosol] + H+ [cytosol] + linoleoyl-CoA [peroxisome] + Pi [cytosol] | several | - | ABCD1 | -
(arm) | ATP + H2O + linoleoyl-CoA → pmet_HMR_3013 | cytosol | - | IDH3G or PDZD4 or ABCD1 or SLC6A8 or PNCK or DUSP9 or SSR4 or SRPK3 or BCAP31 or PLXNB3 or L1CAM | -
(No1) | 2.8058e-05 prot_P51553 [extracellular] + pmet_HMR_3013 [cytosol] → ADP [cytosol] + linoleoyl-CoA [peroxisome] + Pi [cytosol] | several | - | IDH3G | -
(No2) | 2.8058e-05 prot_Q76G19 [extracellular] + pmet_HMR_3013 [cytosol] → ADP [cytosol] + linoleoyl-CoA [peroxisome] + Pi [cytosol] | several | - | PDZD4 | -
(No3) | 2.8058e-05 prot_P33897 [extracellular] + pmet_HMR_3013 [cytosol] → ADP [cytosol] + linoleoyl-CoA [peroxisome] + Pi [cytosol] | several | - | ABCD1 | -
(No4) | 2.8058e-05 prot_P48029 [extracellular] + pmet_HMR_3013 [cytosol] → ADP [cytosol] + linoleoyl-CoA [peroxisome] + Pi [cytosol] | several | - | SLC6A8 | -
(No5) | 2.8058e-05 prot_Q6P2M8 [extracellular] + pmet_HMR_3013 [cytosol] → ADP [cytosol] + linoleoyl-CoA [peroxisome] + Pi [cytosol] | several | - | PNCK | -
(No6) | 1.0767e-06 prot_Q99956 [extracellular] + pmet_HMR_3013 [cytosol] → ADP [cytosol] + linoleoyl-CoA [peroxisome] + Pi [cytosol] | several | - | DUSP9 | -
(No7) | 2.8058e-05 prot_P51571 [extracellular] + pmet_HMR_3013 [cytosol] → ADP [cytosol] + linoleoyl-CoA [peroxisome] + Pi [cytosol] | several | - | SSR4 | -
(No8) | 1.7361 prot_Q9UPE1 [extracellular] + pmet_HMR_3013 [cytosol] → ADP [cytosol] + linoleoyl-CoA [peroxisome] + Pi [cytosol] | several | - | SRPK3 | -
(No9) | 2.8058e-05 prot_P51572 [extracellular] + pmet_HMR_3013 [cytosol] → ADP [cytosol] + linoleoyl-CoA [peroxisome] + Pi [cytosol] | several | - | BCAP31 | -
(No10) | 2.8058e-05 prot_Q9ULL4 [extracellular] + pmet_HMR_3013 [cytosol] → ADP [cytosol] + linoleoyl-CoA [peroxisome] + Pi [cytosol] | several | - | PLXNB3 | -
(No11) | 2.8058e-05 prot_P32004 [extracellular] + pmet_HMR_3013 [cytosol] → ADP [cytosol] + linoleoyl-CoA [peroxisome] + Pi [cytosol] | several | - | L1CAM | -
(No2) | 4.6296e-05 prot_P05413 [extracellular] + pmet_HMR_0396 [extracellular] → linoleate [cytosol] | several | - | FABP3 | -
(No3) | 4.6296e-05 prot_Q6PCB7 [extracellular] + pmet_HMR_0396 [extracellular] → linoleate [cytosol] | several | - | SLC27A1 | -
(No4) | 4.6296e-05 prot_P16671 [extracellular] + pmet_HMR_0396 [extracellular] → linoleate [cytosol] | several | - | CD36 | -
(No5) | 4.6296e-05 prot_Q5K4L6 [extracellular] + pmet_HMR_0396 [extracellular] → linoleate [cytosol] | several | - | SLC27A3 | -
(No6) | 4.6296e-05 prot_P12104 [extracellular] + pmet_HMR_0396 [extracellular] → linoleate [cytosol] | several | - | FABP2 | -
(No7) | 4.6296e-05 prot_P07148 [extracellular] + pmet_HMR_0396 [extracellular] → linoleate [cytosol] | several | - | FABP1 | -
(No8) | 4.6296e-05 prot_O15540 [extracellular] + pmet_HMR_0396 [extracellular] → linoleate [cytosol] | several | - | FABP7 | -
(No9) | 4.6296e-05 prot_Q01469 [extracellular] + pmet_HMR_0396 [extracellular] → linoleate [cytosol] | several | - | FABP5 | -
(No10) | 4.6296e-05 prot_Q6P1M0 [extracellular] + pmet_HMR_0396 [extracellular] → linoleate [cytosol] | several | - | SLC27A4 | -
(No11) | 4.6296e-05 prot_P51161 [extracellular] + pmet_HMR_0396 [extracellular] → linoleate [cytosol] | several | - | FABP6 | -
(No12) | 4.6296e-05 prot_P15090 [extracellular] + pmet_HMR_0396 [extracellular] → linoleate [cytosol] | several | - | FABP4 | -
(No13) | 4.6296e-05 prot_A6NFH5 [extracellular] + pmet_HMR_0396 [extracellular] → linoleate [cytosol] | several | - | FABP12 | -
(No14) | 4.6296e-05 prot_Q0Z7S8 [extracellular] + pmet_HMR_0396 [extracellular] → linoleate [cytosol] | several | - | FABP9 | -
Utilized Transport (reversible) | L-carnitine [cytosol] + palmitolate [endoplasmic reticulum] → L-carnitine [endoplasmic reticulum] + palmitolate [cytosol] | several | - | - | -
HMR_0231 | ATP [cytosol] + H2O [cytosol] + palmitolate [cytosol] → ADP [cytosol] + palmitolate [extracellular] + Pi [cytosol] | several | - | ABCA1 | -
Transport of Hexadecenoate (N-C16:1) via Carnitine Antiport (reversible) | L-carnitine [cytosol] + palmitolate [extracellular] → L-carnitine [extracellular] + palmitolate [cytosol] | several | 2.7.8.27 | - | -
Transport of Hexadecenoate (N-C16:1) via Carnitine Antiport | L-carnitine [extracellular] + palmitolate [cytosol] → L-carnitine [cytosol] + palmitolate [extracellular] | several | 2.7.8.27 | - | -
Transport of Hexadecenoate (N-C16:1) via Carnitine Antiport, Mitochondrial (reversible) | L-carnitine [cytosol] + palmitolate [mitochondria] → L-carnitine [mitochondria] + palmitolate [cytosol] | several | 2.7.1.91 | - | -
(reversible) (arm) | butyryl-CoA [cytosol] + L-carnitine [mitochondria] → pmet_HMR_0158_REV [cytosol] | several | - | ELOVL5 or AGPAT4 or PNPLA3 or TAFAZZIN or LPCAT3 or LPGAT1 or MBOAT7 or ESCO1 or MBOAT2 or EGFR or OXSM or AGPAT3 or SLC33A1 or ELOVL6 or ESCO2 or LPCAT4 or HYAL3 or ELOVL2 | -
(reversible) (No1) | 1.8519e-05 prot_Q9NYP7 [extracellular] + pmet_HMR_0158_REV [cytosol] → butyryl-CoA [mitochondria] + L-carnitine [cytosol] | several | - | ELOVL5 | -
(arm) | butyryl-CoA [mitochondria] + L-carnitine [cytosol] → pmet_HMR_0158 [mitochondria] | several | - | ELOVL5 or AGPAT4 or PNPLA3 or TAFAZZIN or LPCAT3 or LPGAT1 or MBOAT7 or ESCO1 or MBOAT2 or EGFR or OXSM or AGPAT3 or SLC33A1 or ELOVL6 or ESCO2 or LPCAT4 or HYAL3 or ELOVL2 | -
(No1) | 1.8519e-05 prot_Q9NYP7 [extracellular] + pmet_HMR_0158 [mitochondria] → butyryl-CoA [cytosol] + L-carnitine [mitochondria] | several | - | ELOVL5 | -
HMR_0157 | butyryl-CoA [cytosol] → butyryl-CoA [mitochondria] | several | - | - | -
(No2) | 1.8519e-05 prot_Q9NRZ5 [extracellular] + pmet_HMR_0158 [mitochondria] → butyryl-CoA [cytosol] + L-carnitine [mitochondria] | several | - | AGPAT4 | -
(No3) | 3.1095e-08 prot_Q9NST1 [extracellular] + pmet_HMR_0158 [mitochondria] → butyryl-CoA [cytosol] + L-carnitine [mitochondria] | several | - | PNPLA3 | -
(No4) | pmet_HMR_0158 [mitochondria] + 5.0413e-07 prot_Q16635 [extracellular] → butyryl-CoA [cytosol] + L-carnitine [mitochondria] | several | - | TAFAZZIN | -
(No5) | 0.00038389 prot_Q6P1A2 [extracellular] + pmet_HMR_0158 [mitochondria] → butyryl-CoA [cytosol] + L-carnitine [mitochondria] | several | - | LPCAT3 | -
(No6) | 1.8519e-05 prot_Q92604 [extracellular] + pmet_HMR_0158 [mitochondria] → butyryl-CoA [cytosol] + L-carnitine [mitochondria] | several | - | LPGAT1 | -
(No7) | 1.8519e-05 prot_Q96N66 [extracellular] + pmet_HMR_0158 [mitochondria] → butyryl-CoA [cytosol] + L-carnitine [mitochondria] | several | - | MBOAT7 | -
(No8) | 1.8519e-05 prot_Q5FWF5 [extracellular] + pmet_HMR_0158 [mitochondria] → butyryl-CoA [cytosol] + L-carnitine [mitochondria] | several | - | ESCO1 | -
(No9) | 1.8519e-05 prot_Q6ZWT7 [extracellular] + pmet_HMR_0158 [mitochondria] → butyryl-CoA [cytosol] + L-carnitine [mitochondria] | several | - | MBOAT2 | -
(No10) | 7.0146e-07 prot_P00533 [extracellular] + pmet_HMR_0158 [mitochondria] → butyryl-CoA [cytosol] + L-carnitine [mitochondria] | several | - | EGFR | -
(No11) | 5.0413e-07 prot_Q9NWU1 [extracellular] + pmet_HMR_0158 [mitochondria] → butyryl-CoA [cytosol] + L-carnitine [mitochondria] | several | - | OXSM | -
(No12) | 1.8519e-05 prot_Q9NRZ7 [extracellular] + pmet_HMR_0158 [mitochondria] → butyryl-CoA [cytosol] + L-carnitine [mitochondria] | several | - | AGPAT3 | -
(No13) | pmet_HMR_0158 [mitochondria] + 5.0413e-07 prot_O00400 [extracellular] → butyryl-CoA [cytosol] + L-carnitine [mitochondria] | several | - | SLC33A1 | -
(No14) | 1.8519e-05 prot_Q9H5J4 [extracellular] + pmet_HMR_0158 [mitochondria] → butyryl-CoA [cytosol] + L-carnitine [mitochondria] | several | - | ELOVL6 | -
(No15) | 1.8519e-05 prot_Q56NI9 [extracellular] + pmet_HMR_0158 [mitochondria] → butyryl-CoA [cytosol] + L-carnitine [mitochondria] | several | - | ESCO2 | -
(No16) | 0.00038389 prot_Q643R3 [extracellular] + pmet_HMR_0158 [mitochondria] → butyryl-CoA [cytosol] + L-carnitine [mitochondria] | several | - | LPCAT4 | -
(No17) | 2.0966e-06 prot_O43820 [extracellular] + pmet_HMR_0158 [mitochondria] → butyryl-CoA [cytosol] + L-carnitine [mitochondria] | several | - | HYAL3 | -
(No18) | 1.8519e-05 prot_Q9NXB9 [extracellular] + pmet_HMR_0158 [mitochondria] → butyryl-CoA [cytosol] + L-carnitine [mitochondria] | several | - | ELOVL2 | -
(reversible) (No2) | 1.8519e-05 prot_Q9NRZ5 [extracellular] + pmet_HMR_0158_REV [cytosol] → butyryl-CoA [mitochondria] + L-carnitine [cytosol] | several | - | AGPAT4 | -
(reversible) (No3) | 3.1095e-08 prot_Q9NST1 [extracellular] + pmet_HMR_0158_REV [cytosol] → butyryl-CoA [mitochondria] + L-carnitine [cytosol] | several | - | PNPLA3 | -
(reversible) (No4) | 5.0413e-07 prot_Q16635 [extracellular] + pmet_HMR_0158_REV [cytosol] → butyryl-CoA [mitochondria] + L-carnitine [cytosol] | several | - | TAFAZZIN | -
(reversible) (No5) | 0.00038389 prot_Q6P1A2 [extracellular] + pmet_HMR_0158_REV [cytosol] → butyryl-CoA [mitochondria] + L-carnitine [cytosol] | several | - | LPCAT3 | -
(reversible) (No6) | 1.8519e-05 prot_Q92604 [extracellular] + pmet_HMR_0158_REV [cytosol] → butyryl-CoA [mitochondria] + L-carnitine [cytosol] | several | - | LPGAT1 | -
(reversible) (No7) | 1.8519e-05 prot_Q96N66 [extracellular] + pmet_HMR_0158_REV [cytosol] → butyryl-CoA [mitochondria] + L-carnitine [cytosol] | several | - | MBOAT7 | -
(reversible) (No8) | 1.8519e-05 prot_Q5FWF5 [extracellular] + pmet_HMR_0158_REV [cytosol] → butyryl-CoA [mitochondria] + L-carnitine [cytosol] | several | - | ESCO1 | -
(reversible) (No9) | 1.8519e-05 prot_Q6ZWT7 [extracellular] + pmet_HMR_0158_REV [cytosol] → butyryl-CoA [mitochondria] + L-carnitine [cytosol] | several | - | MBOAT2 | -
(reversible) (No10) | 7.0146e-07 prot_P00533 [extracellular] + pmet_HMR_0158_REV [cytosol] → butyryl-CoA [mitochondria] + L-carnitine [cytosol] | several | - | EGFR | -
(reversible) (No11) | 5.0413e-07 prot_Q9NWU1 [extracellular] + pmet_HMR_0158_REV [cytosol] → butyryl-CoA [mitochondria] + L-carnitine [cytosol] | several | - | OXSM | -
(reversible) (No12) | 1.8519e-05 prot_Q9NRZ7 [extracellular] + pmet_HMR_0158_REV [cytosol] → butyryl-CoA [mitochondria] + L-carnitine [cytosol] | several | - | AGPAT3 | -